Cardiolipin Biosynthesis CL(12:0/14:0/16:0/i-17:0) (SMP0189986, PW191678)

Organism: Homo sapiens
Category: Metabolite Pathway / Metabolic

Summary:
Cardiolipin (CL) is an important component of the inner mitochondrial membrane where it constitutes about 20% of the total lipid composition. It is essential for the optimal function of numerous enzymes that are involved in mitochondrial energy metabolism (Wikipedia). Cardiolipin biosynthesis occurs mainly in the mitochondria, but there also exists an alternative synthesis route for CDP-diacylglycerol that takes place in the endoplasmic reticulum. This second route may supplement this pathway. All membrane-localized enzymes are coloured dark green in the image. First, dihydroxyacetone phosphate (or glycerone phosphate) from glycolysis is used by the cytosolic enzyme glycerol-3-phosphate dehydrogenase [NAD(+)] to synthesize sn-glycerol 3-phosphate. Second, the mitochondrial outer membrane enzyme glycerol-3-phosphate acyltransferase esterifies an acyl-group to the sn-1 position of sn-glycerol 3-phosphate to form 1-acyl-sn-glycerol 3-phosphate (lysophosphatidic acid or LPA). Third, the enzyme 1-acyl-sn-glycerol-3-phosphate acyltransferase converts LPA into phosphatidic acid (PA or 1,2-diacyl-sn-glycerol 3-phosphate) by esterifying an acyl-group to the sn-2 position of the glycerol backbone. PA is then transferred to the inner mitochondrial membrane to continue cardiolipin synthesis. Fourth, magnesium-dependent phosphatidate cytidylyltransferase catalyzes the conversion of PA into CDP-diacylglycerol. Fifth, CDP-diacylglycerol--glycerol-3-phosphate 3-phosphatidyltransferase synthesizes phosphatidylglycerophosphate (PGP). Sixth, phosphatidylglycerophosphatase and protein-tyrosine phosphatase dephosphorylates PGP to form phosphatidylglycerol (PG). Last, cardiolipin synthase catalyzes the synthesis of cardiolipin by transferring a phosphatidyl group from a second CDP-diacylglycerol to PG. It requires a divalent metal cation cofactor.

Proteins:
Glycerol-3-phosphate dehydrogenase [NAD(+)], cytoplasmic (GPD1, P21695); 1-Acyl-sn-glycerol-3-phosphate acyltransferase epsilon (AGPAT5, Q9NUQ2); Phosphatidate cytidylyltransferase 2 (CDS2, O95674); CDP-diacylglycerol--glycerol-3-phosphate 3-phosphatidyltransferase, mitochondrial (PGS1, Q32NB8); Phosphatidylglycerophosphatase and protein-tyrosine phosphatase 1 (PTPMT1, Q8WUK0); Cardiolipin synthase (CRLS1, Q9UJA2); Glycerol-3-phosphate acyltransferase

Genes in the diagram:
GPAM

Metabolites:
CDP-DG(12:0/14:0); Coenzyme A; Cytidine monophosphate; Cytidine triphosphate; Dihydroxyacetone phosphate; Glycerol 3-phosphate; Hydrogen Ion; Lauroyl-CoA; LysoPA(12:0/0:0); NAD; NADH; PA(12:0/14:0); PG(16:0/16:0); PGP(12:0/14:0); Phosphate; Pyrophosphate; Tetradecanoyl-CoA ; Water

Reactions among these elements:
1. Dihydroxyacetone phosphate + NADH => Glycerol 3-phosphate + NAD; enzyme: Glycerol-3-phosphate dehydrogenase [NAD(+)], cytoplasmic (GPD1)
2. Lauroyl-CoA + Glycerol 3-phosphate => Coenzyme A + LysoPA(12:0/0:0); enzyme: Glycerol-3-phosphate acyltransferase (GPAM), glycerol-3-phosphate acyltransferase

References:
PMID 16678169, PMID 21173190, PMID 22409430, PMID 18238778, PMID 16460752, PMID 24549054, PMID 7772607, PMID 14702039, PMID 17974005